A KEGG organism pathway
Organism: Prauserella marina (Prokaryotes > Bacteria > Actinomycetota > Prauserella) (part 7 of 9)
The steps and any description are KEGG's general ones. This genome's genes are matched to them by orthology.

Further reactions:
* L-Cysteate <=> 3-Sulfopyruvate. L-Cysteate + 2-Oxoglutarate <=> 3-Sulfopyruvate + L-Glutamate (R02433, EC 2.6.1.1). Catalysed by aspartate aminotransferase: BAY61_02595, BAY61_27625.
* D-Alanine <=> D-Alanyl-D-alanine. ATP + 2 D-Alanine <=> ADP + Orthophosphate + D-Alanyl-D-alanine (R01150, EC 6.3.2.4). Catalysed by D-alanine-D-alanine ligase: BAY61_06445, BAY61_31675.
* Pyruvate <=> Mercaptopyruvate. Mercaptopyruvate + Thioredoxin <=> Hydrogen sulfide + Pyruvate + Thioredoxin disulfide (R03105, EC 2.8.1.2). Catalysed by thiosulfate/3-mercaptopyruvate sulfurtransferase: BAY61_23470, BAY61_30415.
* Pyruvate <=> Acetate. Pyruvate + Ubiquinone + H2O <=> Acetate + Ubiquinol + CO2 (R03145, EC 1.2.5.1). Catalysed by pyruvate dehydrogenase (quinone): BAY61_13930, BAY61_18245.
* 3-Sulfinylpyruvate <=> 3-Sulfino-L-alanine. 3-Sulfino-L-alanine + 2-Oxoglutarate <=> 3-Sulfinylpyruvate + L-Glutamate (R02619, EC 2.6.1.1). Catalysed by aspartate aminotransferase: BAY61_02595, BAY61_27625.
* 3-Sulfino-L-alanine <=> Sulfur dioxide. 3-Sulfino-L-alanine <=> L-Alanine + Sulfur dioxide (R00863, EC 4.1.1.12). Catalysed by aspartate 4-decarboxylase: BAY61_13710.
* L-Cysteine + [Enzyme]-cysteine <=> [Enzyme]-S-sulfanylcysteine. [Enzyme]-cysteine + L-Cysteine <=> [Enzyme]-S-sulfanylcysteine + L-Alanine (R07460, EC 2.8.1.7). Catalysed by cysteine desulfurase: BAY61_06210.
* 3-Sulfino-L-alanine <=> Hypotaurine. 3-Sulfino-L-alanine <=> Hypotaurine + CO2 (R02466, EC 4.1.1.15). Catalysed by glutamate decarboxylase: BAY61_14905.
* Taurine <=> L-Cysteate. L-Cysteate <=> Taurine + CO2 (R01682, EC 4.1.1.15). Catalysed by glutamate decarboxylase: BAY61_14905.
* Mercaptopyruvate <=> L-Cysteine. L-Cysteine + 2-Oxoglutarate <=> Mercaptopyruvate + Glutamate (R00896, EC 2.6.1.1). Catalysed by aspartate aminotransferase: BAY61_02595, BAY61_27625.
* Phosphoenolpyruvate <=> Pyruvate. Nucleoside triphosphate + Pyruvate <=> NDP + Phosphoenolpyruvate (R02320, EC 2.7.1.40). Catalysed by pyruvate kinase: BAY61_10755.
* Phosphoenolpyruvate <=> Enolpyruvoyl-2-diphospho-5'-guanosine. Phosphoenolpyruvate + GTP <=> Enolpyruvoyl-2-diphospho-5'-guanosine + Diphosphate (R12646, EC 2.7.7.105). Catalysed by 2-phospho-L-lactate/phosphoenolpyruvate guanylyltransferase: BAY61_06415.
* Enolpyruvoyl-2-diphospho-5'-guanosine <=> Dehydro coenzyme F420-0. Enolpyruvoyl-2-diphospho-5'-guanosine + 7,8-Didemethyl-8-hydroxy-5-deazariboflavin <=> GMP + Dehydro coenzyme F420-0 (R12648, EC 2.7.8.28). Catalysed by LPPG:FO 2-phospho-L-lactate transferase: BAY61_03995.
* Dehydro coenzyme F420-0 <=> Coenzyme F420-0. Coenzyme F420-0 + FMN <=> Dehydro coenzyme F420-0 + Reduced FMN (R12720, EC 1.3.8.17). Catalysed by dehydro coenzyme F420 reductase / coenzyme F420-0:L-glutamate ligase / coenzyme F420-1:gamma-L-glutamate ligase: BAY61_03990.
* Oxaloacetate <=> L-Aspartate. L-Aspartate + H2O + Oxygen <=> Oxaloacetate + Ammonia + Hydrogen peroxide (R00357, EC 1.4.3.16). Catalysed by L-aspartate oxidase: BAY61_08030.
* Glycine <=> N,N-Dimethylglycine. 2 S-Adenosyl-L-methionine + Glycine <=> 2 S-Adenosyl-L-homocysteine + N,N-Dimethylglycine (R10060, EC 2.1.1.156). Catalysed by glycine/sarcosine/dimethylglycine N-methyltransferase: BAY61_22795.
* Glyoxylate <=> Glycolate. Glycolate + NAD+ <=> Glyoxylate + NADH + H+ (R00717, EC 1.1.1.26). Catalysed by glyoxylate reductase: BAY61_09120, BAY61_22625.
* 2-Oxoglutarate <=> Succinyl-CoA. 2-Oxoglutarate + CoA + NAD+ <=> Succinyl-CoA + CO2 + NADH + H+ (R08549, EC 1.2.1.105). Catalysed by dihydrolipoyl dehydrogenase: BAY61_07460, BAY61_08135, BAY61_14600; multifunctional 2-oxoglutarate metabolism enzyme: kgd.
* D-Glutamate <=> D-Glutamine. D-Glutamine + H2O <=> D-Glutamate + Ammonia (R01579, EC 3.5.1.2). Catalysed by phosphoribosylformylglycinamidine synthase subunit PurQ / glutaminase: BAY61_30585.
* (3S)-Citramalyl-CoA <=> Itaconyl-CoA. (3S)-Citramalyl-CoA <=> Itaconyl-CoA + H2O (R02491, EC 4.2.1.56). Catalysed by itaconyl-CoA hydratase / mesaconyl-C4 CoA hydratase: BAY61_15180.
* (3S)-Citramalyl-CoA <=> (S)-2-Methylmalate. Succinyl-CoA + (S)-2-Methylmalate <=> Succinate + (3S)-Citramalyl-CoA (R03154, EC 2.8.3.22). Catalysed by itaconate CoA-transferase: BAY61_07590, BAY61_22175.
* trans,trans-Farnesyl diphosphate <=> (1E,4S,5E,7R)-Germacra-1(10),5-dien-11-ol. trans,trans-Farnesyl diphosphate + H2O <=> (1E,4S,5E,7R)-Germacra-1(10),5-dien-11-ol + Diphosphate (R07647, EC 4.2.3.22). Catalysed by germacradienol/geosmin synthase: BAY61_21455.
* 5'-Methylthioadenosine <=> 5'-S-Methyl-5'-thioinosine. 5'-Methylthioadenosine + H2O <=> 5'-S-Methyl-5'-thioinosine + Ammonia (R09660, EC 3.5.4.31). Catalysed by 5-methylthioadenosine/S-adenosylhomocysteine deaminase: BAY61_31390.
* Succinate semialdehyde <=> 2,4-Dihydroxyhept-2-enedioate. Succinate semialdehyde + Pyruvate <=> 2,4-Dihydroxyhept-2-enedioate (R01647, EC 4.1.2.52). Catalysed by 4-hydroxy-2-oxoheptanedioate aldolase: BAY61_12650.
* 2-Hydroxy-2,4-pentadienoate <=> 2-Hydroxy-6-oxonona-2,4-diene-1,9-dioate. 2-Hydroxy-2,4-pentadienoate + Succinate <=> 2-Hydroxy-6-oxonona-2,4-diene-1,9-dioate + H2O (R02603, EC 3.7.1.14). Catalysed by 2-hydroxy-6-oxonona-2,4-dienedioate hydrolase: BAY61_11500, BAY61_20695.
* 2-Methylpropanoyl-CoA <=> 2-Methylprop-2-enoyl-CoA. 2-Methylpropanoyl-CoA + Acceptor <=> 2-Methylprop-2-enoyl-CoA + Reduced acceptor (R02661, EC 1.3.8.5, 1.3.8.7). Catalysed by acyl-CoA dehydrogenase: BAY61_06760, BAY61_19370, BAY61_19530, BAY61_25795, BAY61_27665; short-chain 2-methylacyl-CoA dehydrogenase: BAY61_25885.
* 2-Methylprop-2-enoyl-CoA <=> (S)-3-Hydroxyisobutyryl-CoA. 2-Methylprop-2-enoyl-CoA + H2O <=> (S)-3-Hydroxyisobutyryl-CoA (R04224, EC 4.2.1.17). Catalysed by enoyl-CoA hydratase: BAY61_15235, BAY61_18650, BAY61_24310; 3-hydroxyacyl-CoA dehydrogenase / enoyl-CoA hydratase / 3-hydroxybutyryl-CoA epimerase: BAY61_25775.
* (S)-3-Hydroxyisobutyrate <=> (S)-Methylmalonate semialdehyde. (S)-3-Hydroxyisobutyrate + NAD+ <=> (S)-Methylmalonate semialdehyde + NADH + H+ (R05066, EC 1.1.1.31). Catalysed by 3-hydroxyisobutyrate dehydrogenase: BAY61_18645, BAY61_20095, BAY61_20225.
* (S)-Methylmalonate semialdehyde <=> Propanoyl-CoA. (S)-Methylmalonate semialdehyde + CoA + NAD+ <=> Propanoyl-CoA + CO2 + NADH + H+ (R00935, EC 1.2.1.27). Catalysed by malonate-semialdehyde dehydrogenase (acetylating) / methylmalonate-semialdehyde dehydrogenase: BAY61_09485, BAY61_18630.
* (S)-Methylmalonate semialdehyde <=> Methylmalonate. (S)-Methylmalonate semialdehyde + NAD+ + H2O <=> Methylmalonate + NADH + H+ (R03869, EC 1.2.1.3). Catalysed by aldehyde dehydrogenase (NAD+): BAY61_03525, BAY61_13360, BAY61_23410.
* (S)-Methylmalonate semialdehyde <=> L-3-Aminoisobutanoate. L-3-Aminoisobutanoate + 2-Oxoglutarate <=> (S)-Methylmalonate semialdehyde + L-Glutamate (R04188, EC 2.6.1.22). Catalysed by 4-aminobutyrate aminotransferase / (S)-3-amino-2-methylpropionate transaminase / 5-aminovalerate transaminase: BAY61_04585.
* 2-Methylpropanoyl-CoA <=> [Dihydrolipoyllysine-residue (2-methylpropanoyl)transferase] S-(2-methylpropanoyl)dihydrolipoyllysine. 2-Methylpropanoyl-CoA + Enzyme N6-(dihydrolipoyl)lysine <=> CoA + [Dihydrolipoyllysine-residue (2-methylpropanoyl)transferase] S-(2-methylpropanoyl)dihydrolipoyllysine (R02662, EC 2.3.1.168). Catalysed by 2-oxoisovalerate dehydrogenase E2 component (dihydrolipoyl transacylase): BAY61_31195.
* D-Phenylalanine <=> Phenylpyruvate. D-Phenylalanine + H2O + Quinone <=> Phenylpyruvate + Ammonia + Hydroquinone (R01374, EC 1.4.5.1). Catalysed by D-amino-acid dehydrogenase: BAY61_05215, BAY61_08275.
* Phenylpyruvate <=> 2-Hydroxyphenylacetate. Phenylpyruvate + Oxygen <=> 2-Hydroxyphenylacetate + CO2 (R01372, EC 1.13.11.27). Catalysed by 4-hydroxyphenylpyruvate dioxygenase: BAY61_26685.
* 2-Phenylacetamide <=> Phenylacetic acid. 2-Phenylacetamide + H2O <=> Phenylacetic acid + Ammonia (R02540, EC 3.5.1.4). Catalysed by amidase: BAY61_01640, BAY61_15555.
* 2,5-Dihydroxybenzoate <=> Maleylpyruvate. 2,5-Dihydroxybenzoate + Oxygen <=> Maleylpyruvate (R02656, EC 1.13.11.4). Catalysed by gentisate 1,2-dioxygenase: BAY61_14400.
* Maleylpyruvate <=> 3-Fumarylpyruvate (R03868, EC 5.2.1.4). Catalysed by maleylpyruvate isomerase: BAY61_14390.
* 3-Fumarylpyruvate <=> Fumarate + Pyruvate. 3-Fumarylpyruvate + H2O <=> Fumarate + Pyruvate (R01085, EC 3.7.1.5). Catalysed by acylpyruvate hydrolase: BAY61_14395.
* L-Phenylalanine <=> 2-Phenylacetamide. L-Phenylalanine + Oxygen <=> 2-Phenylacetamide + CO2 (R00698, EC 1.11.1.21). Catalysed by catalase-peroxidase: BAY61_22150.
* L-Phenylalanine <=> Phenethylamine. L-Phenylalanine <=> Phenethylamine + CO2 (R00699, EC 4.1.1.28). Catalysed by aromatic-L-amino-acid/L-tryptophan decarboxylase: BAY61_27125.
* 4-Hydroxyphenylacetate <=> 3,4-Dihydroxyphenylacetate. 4-Hydroxyphenylacetate + Oxygen + NADH + H+ <=> 3,4-Dihydroxyphenylacetate + NAD+ + H2O (R02698, EC 1.14.14.9). Catalysed by flavin reductase (NADH): BAY61_14250.
* Mandelonitrile <=> Prunasin. Prunasin + H2O <=> Mandelonitrile + D-Glucose (R02558, EC 3.2.1.21). Catalysed by beta-glucosidase: BAY61_17360.
* Prunasin <=> Amygdalin. Prunasin + D-Glucose <=> Amygdalin + H2O (R02985, EC 3.2.1.21). Catalysed by beta-glucosidase: BAY61_17360.
* Quercetin <=> Isoquercitrin. Isoquercitrin + H2O <=> Quercetin + beta-D-Glucose (R13065, EC 3.2.1.21). Catalysed by beta-glucosidase: BAY61_17360.
* 4-Coumaryl alcohol <=> p-Hydroxyphenyl lignin (R04007, EC 1.11.1.21). Catalysed by catalase-peroxidase: BAY61_22150.
* Coniferyl alcohol <=> Guaiacyl lignin (R02596, EC 1.11.1.21). Catalysed by catalase-peroxidase: BAY61_22150.
* Sinapyl alcohol <=> Syringyl lignin (R03919, EC 1.11.1.21). Catalysed by catalase-peroxidase: BAY61_22150.
* Itaconate <=> Itaconyl-CoA. ATP + Itaconate + CoA <=> ADP + Orthophosphate + Itaconyl-CoA (R02404, EC 6.2.1.5). Catalysed by succinyl-CoA synthetase alpha subunit: BAY61_03240, BAY61_23655; succinyl-CoA synthetase beta subunit: BAY61_03235, BAY61_23650.
* Itaconate <=> Itaconyl-CoA. Succinyl-CoA + Itaconate <=> Succinate + Itaconyl-CoA (R02407, EC 2.8.3.-). Catalysed by itaconate CoA-transferase: BAY61_07590, BAY61_22175.
* 2-Aminomuconate <=> gamma-Oxalocrotonate. 2-Aminomuconate + H2O <=> gamma-Oxalocrotonate + Ammonia (R03887, EC 3.5.99.5). Catalysed by 2-aminomuconate deaminase: BAY61_16760.
* D-Fructose 6-phosphate <=> D-Fructose 1,6-bisphosphate. Diphosphate + D-Fructose 6-phosphate <=> Orthophosphate + D-Fructose 1,6-bisphosphate (R00764, EC 2.7.1.90). Catalysed by ATP-dependent phosphofructokinase / diphosphate-dependent phosphofructokinase: BAY61_10740.
* D-Ribulose 5-phosphate <=> D-Ribulose. ATP + D-Ribulose <=> ADP + D-Ribulose 5-phosphate (R01526, EC 2.7.1.47). Catalysed by D-ribulokinase: BAY61_28785.
* GTP <=> Guanosine 3'-diphosphate 5'-triphosphate. ATP + GTP <=> AMP + Guanosine 3'-diphosphate 5'-triphosphate (R00429, EC 2.7.6.5). Catalysed by GTP diphosphokinase / guanosine-3',5'-bis(diphosphate) 3'-diphosphatase: BAY61_20335.
* Guanosine 3'-diphosphate 5'-triphosphate <=> Guanosine 3',5'-bis(diphosphate). Guanosine 3'-diphosphate 5'-triphosphate + H2O <=> Guanosine 3',5'-bis(diphosphate) + Orthophosphate (R03409, EC 3.6.1.11, 3.6.1.40). Catalysed by exopolyphosphatase / guanosine-5'-triphosphate,3'-diphosphate pyrophosphatase: BAY61_01915, BAY61_23200, BAY61_26885.
* Guanosine 3',5'-bis(diphosphate) <=> GDP. Guanosine 3',5'-bis(diphosphate) + H2O <=> GDP + Diphosphate (R00336, EC 3.1.7.2). Catalysed by GTP diphosphokinase / guanosine-3',5'-bis(diphosphate) 3'-diphosphatase: BAY61_20335.
* GDP <=> GTP. GTP + Pyruvate <=> GDP + Phosphoenolpyruvate (R00430, EC 2.7.1.40). Catalysed by pyruvate kinase: BAY61_10755.
* GTP <=> 3',5'-Cyclic GMP. GTP <=> 3',5'-Cyclic GMP + Diphosphate (R00434, EC 4.6.1.1). Catalysed by adenylate cyclase: BAY61_01215, BAY61_24450.
* Guanine <=> GMP. GMP + Diphosphate <=> Guanine + 5-Phospho-alpha-D-ribose 1-diphosphate (R01229, EC 2.4.2.8). Catalysed by hypoxanthine phosphoribosyltransferase: BAY61_28975.
* Xanthine <=> Xanthosine 5'-phosphate. Xanthosine 5'-phosphate + Diphosphate <=> Xanthine + 5-Phospho-alpha-D-ribose 1-diphosphate (R02142, EC 2.4.2.8). Catalysed by hypoxanthine phosphoribosyltransferase: BAY61_28975.
* Xanthosine 5'-phosphate <=> Xanthosine. Xanthosine 5'-phosphate + H2O <=> Xanthosine + Orthophosphate (R02719, EC 3.1.3.5). Catalysed by 5'-nucleotidase: BAY61_28005; 5'-nucleotidase / UDP-sugar diphosphatase: BAY61_26715.
* Xanthosine <=> Xanthine. Xanthosine + Orthophosphate <=> Xanthine + alpha-D-Ribose 1-phosphate (R02297, EC 2.4.2.1). Catalysed by purine-nucleoside phosphorylase: BAY61_03600.
* dGTP <=> dGMP. dGTP + H2O <=> dGMP + Diphosphate (R01855, EC 3.6.1.-). Catalysed by XTP/dITP diphosphohydrolase: BAY61_25220.
* dGTP <=> Deoxyguanosine. dGTP + H2O <=> Deoxyguanosine + Triphosphate (R01856, EC 3.1.5.1). Catalysed by dGTPase: BAY61_09590, BAY61_19615.
* Deoxyguanosine <=> dGMP. dGMP + H2O <=> Deoxyguanosine + Orthophosphate (R01968, EC 3.1.3.5). Catalysed by 5'-nucleotidase: BAY61_28005; 5'-nucleotidase / UDP-sugar diphosphatase: BAY61_26715.
* Deoxyguanosine <=> Guanine. Deoxyguanosine + Orthophosphate <=> Guanine + 2-Deoxy-D-ribose 1-phosphate (R01969, EC 2.4.2.1). Catalysed by purine-nucleoside phosphorylase: BAY61_03600.
* Tetrahydrofolate <=> 10-Formyltetrahydrofolate. 10-Formyltetrahydrofolate + H2O <=> Formate + Tetrahydrofolate (R00944, EC 3.5.1.10). Catalysed by formyltetrahydrofolate deformylase: BAY61_01830.
* Folinic acid <=> 5,10-Methenyltetrahydrofolate. ATP + Folinic acid + H+ <=> ADP + Orthophosphate + 5,10-Methenyltetrahydrofolate (R02301, EC 6.3.3.2). Catalysed by 5-formyltetrahydrofolate cyclo-ligase: BAY61_01690, BAY61_18210, BAY61_27370.
* Tetrahydrofolate <=> 10-Formyltetrahydrofolate. L-Methionyl-tRNA + 10-Formyltetrahydrofolate <=> Tetrahydrofolate + N-Formylmethionyl-tRNA (R03940, EC 2.1.2.9). Catalysed by methionyl-tRNA formyltransferase: BAY61_01770, BAY61_17745, BAY61_19905.
* Tetrahydrofolate <=> 5,10-Methenyltetrahydrofolate. 5'-Phosphoribosylglycinamide + 5,10-Methenyltetrahydrofolate + H2O <=> 5'-Phosphoribosyl-N-formylglycinamide + Tetrahydrofolate (R04326, EC 2.1.2.2). Catalysed by phosphoribosylglycinamide formyltransferase 1: BAY61_03255.
* L-Methionine <=> Methanethiol. O-Acetyl-L-homoserine + Methanethiol <=> L-Methionine + Acetate (R00651, EC 2.5.1.49). Catalysed by O-acetylhomoserine (thiol)-lyase: BAY61_06875, BAY61_16570.
* Thiosulfate <=> Sulfite. Thiosulfate + Cyanide ion <=> Sulfite + Thiocyanate (R01931, EC 2.8.1.1). Catalysed by thiosulfate/3-mercaptopyruvate sulfurtransferase: BAY61_23470, BAY61_30415.
* Adenylyl sulfate <=> P1,P4-Bis(5'-adenosyl)tetraphosphate. Adenylyl sulfate + ATP <=> Sulfate + P1,P4-Bis(5'-adenosyl)tetraphosphate (R01618, EC 2.7.7.53). Catalysed by ATP adenylyltransferase: BAY61_20460.
* AMP <=> Adenosine. ATP + Adenosine <=> ADP + AMP (R00185, EC 2.7.1.20). Catalysed by adenosine kinase: BAY61_07825, BAY61_22785.
* Adenosine <=> Adenine. Adenosine + Orthophosphate <=> Adenine + alpha-D-Ribose 1-phosphate (R01561, EC 2.4.2.1). Catalysed by purine-nucleoside phosphorylase: BAY61_03600; purine-nucleoside/S-methyl-5'-thioadenosine phosphorylase / adenosine deaminase: BAY61_23290.
* AMP <=> Adenine. AMP + Diphosphate <=> Adenine + 5-Phospho-alpha-D-ribose 1-diphosphate (R00190, EC 2.4.2.7). Catalysed by adenine phosphoribosyltransferase: BAY61_20340.
* P1,P4-Bis(5'-adenosyl)tetraphosphate <=> ADP. ADP + ATP <=> Orthophosphate + P1,P4-Bis(5'-adenosyl)tetraphosphate (R00126, EC 2.7.7.53). Catalysed by ATP adenylyltransferase: BAY61_20460.
* ATP <=> 3',5'-Cyclic AMP. ATP <=> 3',5'-Cyclic AMP + Diphosphate (R00089, EC 4.6.1.1). Catalysed by adenylate cyclase: BAY61_01215, BAY61_24450.
* dATP <=> dADP. dATP + Pyruvate <=> dADP + Phosphoenolpyruvate (R01138, EC 2.7.1.40). Catalysed by pyruvate kinase: BAY61_10755.
* dADP <=> dAMP. ATP + dAMP <=> ADP + dADP (R01547, EC 2.7.4.3). Catalysed by adenylate kinase: BAY61_02850.
* dAMP <=> Deoxyadenosine. dAMP + H2O <=> Deoxyadenosine + Orthophosphate (R02088, EC 3.1.3.5). Catalysed by 5'-nucleotidase: BAY61_28005; 5'-nucleotidase / UDP-sugar diphosphatase: BAY61_26715.
* Deoxyadenosine <=> Deoxyinosine. Deoxyadenosine + H2O <=> Deoxyinosine + Ammonia (R02556, EC 3.5.4.4). Catalysed by adenosine deaminase: BAY61_03500.
* Deoxyadenosine <=> Adenine. Deoxyadenosine + Orthophosphate <=> Adenine + 2-Deoxy-D-ribose 1-phosphate (R02557, EC 2.4.2.1). Catalysed by purine-nucleoside phosphorylase: BAY61_03600.
* Methanesulfonic acid <=> Sulfite. Methanesulfonic acid + Reduced FMN + Oxygen <=> FMN + Sulfite + H2O + Formaldehyde (R10206, EC 1.14.14.34, 1.14.14.5). Catalysed by FMN reductase: BAY61_13810, BAY61_25855, BAY61_29325.
* Cob(I)yrinate a,c diamide <=> Adenosyl cobyrinate a,c diamide. Cob(I)yrinate a,c diamide + ATP <=> Adenosyl cobyrinate a,c diamide + Triphosphate (R05220, EC 2.5.1.17). Catalysed by cob(I)alamin adenosyltransferase: BAY61_25445; cob(I)alamin adenosyltransferase: BAY61_06105.
* 1-(5'-Phosphoribosyl)-5-amino-4-imidazolecarboxamide <=> 5-Amino-4-imidazolecarboxyamide. 1-(5'-Phosphoribosyl)-5-amino-4-imidazolecarboxamide + Diphosphate <=> 5-Amino-4-imidazolecarboxyamide + 5-Phospho-alpha-D-ribose 1-diphosphate (R04378, EC 2.4.2.7). Catalysed by adenine phosphoribosyltransferase: BAY61_20340.
* Hypoxanthine <=> Adenine. Adenine + H2O <=> Hypoxanthine + Ammonia (R01244, EC 3.5.4.2). Catalysed by adenine deaminase: BAY61_13690.
* Hypoxanthine <=> Deoxyinosine. Deoxyinosine + Orthophosphate <=> Hypoxanthine + 2-Deoxy-D-ribose 1-phosphate (R02748, EC 2.4.2.1). Catalysed by purine-nucleoside phosphorylase: BAY61_03600.
* IMP <=> Hypoxanthine. IMP + Diphosphate <=> Hypoxanthine + 5-Phospho-alpha-D-ribose 1-diphosphate (R01132, EC 2.4.2.8). Catalysed by hypoxanthine phosphoribosyltransferase: BAY61_28975.
* IMP <=> GMP. IMP + Ammonia + NADP+ <=> GMP + NADPH + H+ (R01134, EC 1.7.1.7). Catalysed by GMP reductase: BAY61_26610.
* Dimethylallyl diphosphate <=> tRNA containing 6-isopentenyladenosine. Dimethylallyl diphosphate + tRNA adenine <=> Diphosphate + tRNA containing 6-isopentenyladenosine (R01122, EC 2.5.1.75). Catalysed by tRNA dimethylallyltransferase: BAY61_23580.
* 3-Methyl-2-oxobutanoic acid <=> L-Valine. L-Valine + H2O + NAD+ <=> 3-Methyl-2-oxobutanoic acid + Ammonia + NADH + H+ (R01434, EC 1.4.1.23). Catalysed by valine dehydrogenase (NAD+): BAY61_24020.
* 3-Methyl-2-oxobutanoic acid <=> [Dihydrolipoyllysine-residue (2-methylpropanoyl)transferase] S-(2-methylpropanoyl)dihydrolipoyllysine. 3-Methyl-2-oxobutanoic acid + Enzyme N6-(lipoyl)lysine <=> [Dihydrolipoyllysine-residue (2-methylpropanoyl)transferase] S-(2-methylpropanoyl)dihydrolipoyllysine + CO2 (R01701, EC 1.2.4.4). Catalysed by 2-oxoisovalerate dehydrogenase E1 component subunit alpha: BAY61_31185; 2-oxoisovalerate dehydrogenase E1 component subunit beta: BAY61_31190.
* 2-Oxobutanoate <=> 2-(alpha-Hydroxypropyl)thiamine diphosphate. 2-Oxobutanoate + Thiamin diphosphate <=> 2-(alpha-Hydroxypropyl)thiamine diphosphate + CO2 (R10996, EC 1.2.4.4). Catalysed by 2-oxoisovalerate dehydrogenase E1 component subunit alpha: BAY61_31185; 2-oxoisovalerate dehydrogenase E1 component subunit beta: BAY61_31190.
* 2-(alpha-Hydroxypropyl)thiamine diphosphate <=> Enzyme N6-(S-propyldihydrolipoyl)lysine. 2-(alpha-Hydroxypropyl)thiamine diphosphate + Enzyme N6-(lipoyl)lysine <=> Enzyme N6-(S-propyldihydrolipoyl)lysine + Thiamin diphosphate (R10997, EC 1.2.4.4). Catalysed by 2-oxoisovalerate dehydrogenase E1 component subunit alpha: BAY61_31185; 2-oxoisovalerate dehydrogenase E1 component subunit beta: BAY61_31190.
* (S)-3-Methyl-2-oxopentanoic acid <=> [Dihydrolipoyllysine-residue (2-methylpropanoyl)transferase] S-(2-methylbutanoyl)dihydrolipoyllysine. (S)-3-Methyl-2-oxopentanoic acid + Enzyme N6-(lipoyl)lysine <=> [Dihydrolipoyllysine-residue (2-methylpropanoyl)transferase] S-(2-methylbutanoyl)dihydrolipoyllysine + CO2 (R04225, EC 1.2.4.4). Catalysed by 2-oxoisovalerate dehydrogenase E1 component subunit alpha: BAY61_31185; 2-oxoisovalerate dehydrogenase E1 component subunit beta: BAY61_31190.
* (S)-2-Methylbutanoyl-CoA <=> [Dihydrolipoyllysine-residue (2-methylpropanoyl)transferase] S-(2-methylbutanoyl)dihydrolipoyllysine. (S)-2-Methylbutanoyl-CoA + Enzyme N6-(dihydrolipoyl)lysine <=> CoA + [Dihydrolipoyllysine-residue (2-methylpropanoyl)transferase] S-(2-methylbutanoyl)dihydrolipoyllysine (R03174, EC 2.3.1.168). Catalysed by 2-oxoisovalerate dehydrogenase E2 component (dihydrolipoyl transacylase): BAY61_31195.
* alpha-D-Glucose <=> D-Fructose (R00878, EC 5.3.1.5). Catalysed by xylose isomerase: BAY61_17345.
* D-Fructose <=> D-Fructose 6-phosphate. ATP + D-Fructose <=> ADP + D-Fructose 6-phosphate (R00760, EC 2.7.1.4). Catalysed by fructokinase: BAY61_27745.
* D-Fructose 1-phosphate <=> Glycerone phosphate. D-Fructose 1-phosphate <=> Glycerone phosphate + D-Glyceraldehyde (R02568, EC 4.1.2.13). Catalysed by fructose-bisphosphate aldolase, class II: BAY61_30725.
* alpha-D-Glucose <=> beta-D-Glucose (R01602, EC 5.1.3.3). Catalysed by aldose 1-epimerase: BAY61_27765.
* beta-D-Glucose <=> beta-D-Glucose 6-phosphate. ATP + beta-D-Glucose <=> ADP + beta-D-Glucose 6-phosphate (R01600, EC 2.7.1.2). Catalysed by glucokinase: BAY61_10705.
* beta-D-Glucose <=> beta-D-Glucose 6-phosphate. Polyphosphate + beta-D-Glucose <=> Polyphosphate + beta-D-Glucose 6-phosphate (R02187, EC 2.7.1.63). Catalysed by polyphosphate glucokinase: BAY61_11155.
* alpha-D-Glucose 6-phosphate <=> alpha-D-Glucose. Protein N(pi)-phospho-L-histidine + D-Glucose <=> Protein histidine + alpha-D-Glucose 6-phosphate (R02738, EC 2.7.1.199). Catalysed by sugar PTS system EIIA component: BAY61_20145.
* CTP <=> CMP. CTP + H2O <=> CMP + Diphosphate (R00515, EC 3.6.1.-). Catalysed by nucleoside triphosphate pyrophosphatase: BAY61_03740.
* CMP <=> Cytidine. CMP + H2O <=> Cytidine + Orthophosphate (R00511, EC 3.1.3.5). Catalysed by 5'-nucleotidase: BAY61_28005; 5'-nucleotidase / UDP-sugar diphosphatase: BAY61_26715.
* Cytidine <=> Uridine. Cytidine + H2O <=> Uridine + Ammonia (R01878, EC 3.5.4.5). Catalysed by cytidine deaminase: BAY61_03485.
* Uracil <=> Cytosine. Cytosine + H2O <=> Uracil + Ammonia (R00974, EC 3.5.4.1). Catalysed by cytosine/creatinine deaminase: BAY61_19405.
* Uracil <=> Pseudouridine 5'-phosphate. Uracil + D-Ribose 5-phosphate <=> Pseudouridine 5'-phosphate + H2O (R01055, EC 4.2.1.70). Catalysed by pseudouridylate synthase: BAY61_11085.
* CDP <=> CMP. ATP + CMP <=> ADP + CDP (R00512, EC 2.7.4.25). Catalysed by CMP/dCMP kinase: BAY61_21130.
* dCTP <=> dUTP. dCTP + H2O <=> dUTP + Ammonia (R02325, EC 3.5.4.13). Catalysed by dCTP deaminase: BAY61_30990.
* dUDP <=> dUMP. ATP + dUMP <=> ADP + dUDP (R02098, EC 2.7.4.9). Catalysed by dTMP kinase: BAY61_26200, BAY61_29025.
* L-Lysine <=> (3S)-3,6-Diaminohexanoate (R00461, EC 5.4.3.2). Catalysed by lysine 2,3-aminomutase: BAY61_15665.
* Cadaverine <=> 5-Aminopentanal. Cadaverine + H2O + Oxygen <=> 5-Aminopentanal + Ammonia + Hydrogen peroxide (R06740, EC 1.4.3.21). Catalysed by primary-amine oxidase: BAY61_11925, BAY61_24970.
* L-Serine <=> L-Cysteine. L-Serine + Hydrogen sulfide <=> L-Cysteine + H2O (R00891, EC 4.2.1.22). Catalysed by cystathionine beta-synthase: BAY61_26710.
* L-Serine <=> 5,10-Methylenetetrahydromethanopterin. L-Serine + 5,6,7,8-Tetrahydromethanopterin <=> 5,10-Methylenetetrahydromethanopterin + Glycine + H2O (R09099, EC 2.1.2.1). Catalysed by glycine hydroxymethyltransferase: BAY61_09280, glyA.
* D-Glycerate <=> 2-Hydroxy-3-oxopropanoate. D-Glycerate + NAD+ <=> 2-Hydroxy-3-oxopropanoate + NADH + H+ (R01745, EC 1.1.1.60). Catalysed by 2-hydroxy-3-oxopropionate reductase: BAY61_06825.
* D-Glycerate <=> 2-Hydroxy-3-oxopropanoate. D-Glycerate + NADP+ <=> 2-Hydroxy-3-oxopropanoate + NADPH + H+ (R01747, EC 1.1.1.60). Catalysed by 2-hydroxy-3-oxopropionate reductase: BAY61_06825.
* Chitobiose <=> N-Acetyl-D-glucosamine. Chitobiose + H2O <=> 2 N-Acetyl-D-glucosamine (R00022, EC 3.2.1.52). Catalysed by beta-N-acetylhexosaminidase: BAY61_01195, BAY61_29115; hexosaminidase: BAY61_27120.
* Uroporphyrinogen I <=> Coproporphyrinogen I. Uroporphyrinogen I <=> Coproporphyrinogen I + 4 CO2 (R04972, EC 4.1.1.37). Catalysed by uroporphyrinogen decarboxylase: BAY61_11305.
* Protoporphyrin <=> Magnesium protoporphyrin. ATP + Protoporphyrin + Magnesium cation + H2O <=> ADP + Orthophosphate + Magnesium protoporphyrin + 2 H+ (R03877, EC 6.6.1.1). Catalysed by magnesium chelatase subunit D: BAY61_06100; magnesium chelatase subunit I: BAY61_17065.
* Heme <=> Heme O. Heme + H2O + trans,trans-Farnesyl diphosphate <=> Heme O + Diphosphate (R07411, EC 2.5.1.141). Catalysed by heme o synthase: BAY61_19735.
* Heme O <=> Heme A. Heme O + H2O + 2 Acceptor <=> Heme A + 2 Reduced acceptor (R07412, EC 1.17.99.9). Catalysed by heme a synthase: BAY61_19690.
* Heme <=> Biliverdin. Heme + 6 Reduced ferredoxin + 3 Oxygen + 6 H+ <=> Biliverdin + Fe2+ + CO + 6 Oxidized ferredoxin + 3 H2O (R11579, EC 1.14.15.20). Catalysed by heme oxygenase (biliverdin-producing, ferredoxin): BAY61_27885.
* Hydroxyproline <=> L-1-Pyrroline-3-hydroxy-5-carboxylate. Hydroxyproline + NAD+ <=> L-1-Pyrroline-3-hydroxy-5-carboxylate + NADH + H+ (R03291, EC 1.5.1.2). Catalysed by pyrroline-5-carboxylate reductase: BAY61_01935.
* Hydroxyproline <=> L-1-Pyrroline-3-hydroxy-5-carboxylate. Hydroxyproline + NADP+ <=> L-1-Pyrroline-3-hydroxy-5-carboxylate + NADPH + H+ (R03293, EC 1.5.1.2). Catalysed by pyrroline-5-carboxylate reductase: BAY61_01935.
* UMP <=> UTP. UTP + H2O <=> UMP + Diphosphate (R00662, EC 3.6.1.-). Catalysed by nucleoside triphosphate pyrophosphatase: BAY61_03740.
* UMP <=> Uridine. UMP + H2O <=> Uridine + Orthophosphate (R00963, EC 3.1.3.5). Catalysed by 5'-nucleotidase: BAY61_28005; 5'-nucleotidase / UDP-sugar diphosphatase: BAY61_26715.
* UMP <=> Uracil. UMP + Diphosphate <=> Uracil + 5-Phospho-alpha-D-ribose 1-diphosphate (R00966, EC 2.4.2.9). Catalysed by uracil phosphoribosyltransferase: BAY61_03540; pyrimidine operon attenuation protein / uracil phosphoribosyltransferase: BAY61_19995.
* Thiamin diphosphate <=> Thiamin monophosphate. Thiamin diphosphate + H2O <=> Thiamin monophosphate + Orthophosphate (R00615, EC 3.6.1.-). Catalysed by ribosome biogenesis GTPase / thiamine phosphate phosphatase: BAY61_26085.
* Thiamin diphosphate <=> Thiamin triphosphate. Thiamin diphosphate + ADP <=> Thiamin triphosphate + AMP (R11319, EC 2.7.4.3). Catalysed by adenylate kinase: BAY61_02850.
* Inositol 1-phosphate <=> myo-Inositol. Inositol 1-phosphate + H2O <=> myo-Inositol + Orthophosphate (R01185, EC 3.1.3.25). Catalysed by myo-inositol-1(or 4)-monophosphatase: BAY61_11160, BAY61_25840.
* 1-Phosphatidyl-D-myo-inositol <=> Phosphatidyl-myo-inositol monomannoside. GDP-D-mannose + 1-Phosphatidyl-D-myo-inositol <=> GDP + Phosphatidyl-myo-inositol monomannoside (R12038, EC 2.4.1.345). Catalysed by phosphatidyl-myo-inositol alpha-mannosyltransferase: BAY61_20435.
* Triacylated phosphatidyl-myo-inositol monomannoside <=> Triacylated phosphatidyl-myo-inositol dimannoside. GDP-D-mannose + Triacylated phosphatidyl-myo-inositol monomannoside <=> GDP + Triacylated phosphatidyl-myo-inositol dimannoside (R12041, EC 2.4.1.346). Catalysed by phosphatidyl-myo-inositol dimannoside synthase: BAY61_07955.
* Phosphatidyl-myo-inositol monomannoside <=> Phosphatidyl-myo-inositol dimannoside. GDP-D-mannose + Phosphatidyl-myo-inositol monomannoside <=> GDP + Phosphatidyl-myo-inositol dimannoside (R12040, EC 2.4.1.346). Catalysed by phosphatidyl-myo-inositol dimannoside synthase: BAY61_07955.
* Menaquinone <=> Menaquinol. Menaquinone + H+ + NADH <=> Menaquinol + NAD+ (R02964, EC 1.6.5.2). Catalysed by NAD(P)H dehydrogenase (quinone): BAY61_10285, BAY61_12300; NAD(P)H dehydrogenase (quinone): BAY61_27330; NAD(P)H dehydrogenase (quinone): BAY61_17020.
* 4-Hydroxybenzoate <=> 4-Hydroxybenzaldehyde. 4-Hydroxybenzaldehyde + NAD+ + H2O <=> 4-Hydroxybenzoate + NADH + H+ (R01293, EC 1.2.1.28). Catalysed by benzaldehyde dehydrogenase (NAD): BAY61_20270.
* 4-Hydroxybenzoate <=> 3,4-Dihydroxybenzoate. 4-Hydroxybenzoate + Oxygen + NADPH + H+ <=> 3,4-Dihydroxybenzoate + NADP+ + H2O (R01298, EC 1.14.13.2). Catalysed by p-hydroxybenzoate 3-monooxygenase: BAY61_29510.
* 2-Polyprenyl-6-methoxy-1,4-benzoquinone <=> 2-Polyprenyl-3-methyl-6-methoxy-1,4-benzoquinone. 2-Polyprenyl-6-methoxy-1,4-benzoquinone + S-Adenosyl-L-methionine <=> 2-Polyprenyl-3-methyl-6-methoxy-1,4-benzoquinone + S-Adenosyl-L-homocysteine (R08774). Catalysed by demethylmenaquinone methyltransferase / 2-methoxy-6-polyprenyl-1,4-benzoquinol methylase: BAY61_02130.
* Links Ubiquinol and Ubiquinone. 2 Ubiquinol + Oxygen + 4 H+ <=> 2 Ubiquinone + 2 H2O + 4 H+ (R11325, EC 7.1.1.7). Catalysed by cytochrome bd ubiquinol oxidase subunit I: BAY61_00645; cytochrome bd ubiquinol oxidase subunit II: BAY61_00650.
* L-Homocysteine <=> L-Methionine. S-Methyl-L-methionine + L-Homocysteine <=> 2 L-Methionine (R11063, EC 2.1.1.10). Catalysed by homocysteine S-methyltransferase: BAY61_19335.
* meso-2,6-Diaminoheptanedioate <=> UDP-N-acetylmuramoyl-L-alanyl-gamma-D-glutamyl-meso-2,6-diaminopimelate. ATP + UDP-N-acetylmuramoyl-L-alanyl-D-glutamate + meso-2,6-Diaminoheptanedioate <=> ADP + Orthophosphate + UDP-N-acetylmuramoyl-L-alanyl-gamma-D-glutamyl-meso-2,6-diaminopimelate (R02788, EC 6.3.2.13). Catalysed by UDP-N-acetylmuramoyl-L-alanyl-D-glutamate--2,6-diaminopimelate ligase: BAY61_23340.
* UDP-N-acetylmuramoyl-L-alanyl-gamma-D-glutamyl-meso-2,6-diaminopimelate <=> UDP-N-acetylmuramoyl-L-alanyl-D-glutamyl-6-carboxy-L-lysyl-D-alanyl-D-alanine. ATP + UDP-N-acetylmuramoyl-L-alanyl-gamma-D-glutamyl-meso-2,6-diaminopimelate + D-Alanyl-D-alanine <=> ADP + Orthophosphate + UDP-N-acetylmuramoyl-L-alanyl-D-glutamyl-6-carboxy-L-lysyl-D-alanyl-D-alanine (R04617, EC 6.3.2.10). Catalysed by UDP-N-acetylmuramoyl-tripeptide--D-alanyl-D-alanine ligase: BAY61_23335.
* UDP-N-acetylmuramoyl-L-alanyl-D-glutamyl-6-carboxy-L-lysyl-D-alanyl-D-alanine <=> Undecaprenyl-diphospho-N-acetylmuramoyl-L-alanyl-D-glutamyl-meso-2,6-diaminopimeloyl-D-alanyl-D-alanine. UDP-N-acetylmuramoyl-L-alanyl-D-glutamyl-6-carboxy-L-lysyl-D-alanyl-D-alanine + di-trans,poly-cis-Undecaprenyl phosphate <=> UMP + Undecaprenyl-diphospho-N-acetylmuramoyl-L-alanyl-D-glutamyl-meso-2,6-diaminopimeloyl-D-alanyl-D-alanine (R05630, EC 2.7.8.13). Catalysed by phospho-N-acetylmuramoyl-pentapeptide-transferase: BAY61_23330.
* Undecaprenyl-diphospho-N-acetylmuramoyl-L-alanyl-D-glutamyl-meso-2,6-diaminopimeloyl-D-alanyl-D-alanine <=> Undecaprenyl-diphospho-N-acetylmuramoyl-(N-acetylglucosamine)-L-alanyl-D-glutamyl-meso-2,6-diaminopimeloyl-D-alanyl-D-alanine. Undecaprenyl-diphospho-N-acetylmuramoyl-L-alanyl-D-glutamyl-meso-2,6-diaminopimeloyl-D-alanyl-D-alanine + UDP-N-acetyl-alpha-D-glucosamine <=> Undecaprenyl-diphospho-N-acetylmuramoyl-(N-acetylglucosamine)-L-alanyl-D-glutamyl-meso-2,6-diaminopimeloyl-D-alanyl-D-alanine + UDP (R05032, EC 2.4.1.227). Catalysed by UDP-N-acetylglucosamine--N-acetylmuramyl-(pentapeptide) pyrophosphoryl-undecaprenol N-acetylglucosamine transferase: BAY61_23315.
* Sucrose <=> D-Glucose + D-Fructose. Sucrose + H2O <=> D-Fructose + D-Glucose (R00801, EC 3.2.1.20). Catalysed by alpha-glucosidase: BAY61_08520, BAY61_30295.

Name of this pathway: Metabolic pathways - Prauserella marina
KEGG pathway pmad01100
